Cardiolipin Biosynthesis CL(10:0/a-13:0/i-17:0/25:0) (SMP0179527, PW181219)

Organism: Homo sapiens
Category: Metabolic

Description:
Cardiolipin (CL) is an important component of the inner mitochondrial membrane where it constitutes about 20% of the total lipid composition. It is essential for the optimal function of numerous enzymes that are involved in mitochondrial energy metabolism (Wikipedia). Cardiolipin biosynthesis occurs mainly in the mitochondria, but there also exists an alternative synthesis route for CDP-diacylglycerol that takes place in the endoplasmic reticulum. This second route may supplement this pathway. All membrane-localized enzymes are coloured dark green in the image. First, dihydroxyacetone phosphate (or glycerone phosphate) from glycolysis is used by the cytosolic enzyme glycerol-3-phosphate dehydrogenase [NAD(+)] to synthesize sn-glycerol 3-phosphate. Second, the mitochondrial outer membrane enzyme glycerol-3-phosphate acyltransferase esterifies an acyl-group to the sn-1 position of sn-glycerol 3-phosphate to form 1-acyl-sn-glycerol 3-phosphate (lysophosphatidic acid or LPA). Third, the enzyme 1-acyl-sn-glycerol-3-phosphate acyltransferase converts LPA into phosphatidic acid (PA or 1,2-diacyl-sn-glycerol 3-phosphate) by esterifying an acyl-group to the sn-2 position of the glycerol backbone. PA is then transferred to the inner mitochondrial membrane to continue cardiolipin synthesis. Fourth, magnesium-dependent phosphatidate cytidylyltransferase catalyzes the conversion of PA into CDP-diacylglycerol. Fifth, CDP-diacylglycerol--glycerol-3-phosphate 3-phosphatidyltransferase synthesizes phosphatidylglycerophosphate (PGP). Sixth, phosphatidylglycerophosphatase and protein-tyrosine phosphatase dephosphorylates PGP to form phosphatidylglycerol (PG). Last, cardiolipin synthase catalyzes the synthesis of cardiolipin by transferring a phosphatidyl group from a second CDP-diacylglycerol to PG. It requires a divalent metal cation cofactor.

References:
PMID 16678169, PMID 21173190, PMID 22409430, PMID 18238778, PMID 24549054, PMID 7772607, PMID 14702039, PMID 17974005